One subsystem of Path2Models BMID000000140218, a genome-scale metabolic model of Pseudomonas stutzeri (strain ATCC 17588 / DSM 5190 / CCUG 11256 / JCM 5965 / LMG 11199 / NCIMB 11358 / Stanier 221): 20 reactions and 18 genes.
The model assigns no subsystems; reactions are grouped by the KEGG pathway of their KEGG reaction, so a group may be only a fragment of its pathway. Arrows are two-way because the pipeline did not curate directions.

reaction | equation | compartment | EC | gene rule | PMID
UDP-glucose 4-epimerase | UDP-D-glucose(2-) <-> UDP-alpha-D-galactose | intracellular | 5.1.3.2 | PSTAB_0702 or PSTAB_2932 | -
Phosphoenolpyruvate:UDP-N-acetyl-D-glucosamine 1-carboxyvinyl-transferase | UDP-N-acetyl-alpha-D-glucosamine(2-) + phosphoenolpyruvate <-> UDP-N-acetyl-3-O-(1-carboxylatovinyl)-alpha-D-glucosamine + phosphate | intracellular | 2.5.1.7 | PSTAB_0947 | -
UDP-N-acetylmuramate:NADP+ oxidoreductase | H(+) + NADH(2-) + UDP-N-acetyl-3-O-(1-carboxylatovinyl)-alpha-D-glucosamine <-> UDP-N-acetyl-alpha-D-muramate + NAD(+) | intracellular | 1.1.1.158 | PSTAB_2613 | -
UDP-N-acetylmuramate:NADP+ oxidoreductase | H(+) + UDP-N-acetyl-3-O-(1-carboxylatovinyl)-alpha-D-glucosamine + NADPH <-> NADP(+) + UDP-N-acetyl-alpha-D-muramate | intracellular | 1.1.1.158 | PSTAB_2613 | -
chitobiose N-acetylglucosaminohydrolase | N,N'-diacetylchitobiose + H2O <-> 2 N-acetyl-D-glucosamine | intracellular | 3.2.1.52 | PSTAB_1631 | -
alpha-D-Glucose 6-phosphate ketol-isomerase | beta-D-fructofuranose 6-phosphate(2-) <-> alpha-D-glucose 6-phosphate(2-) | intracellular | 5.3.1.9 | PSTAB_3346 | -
alpha-D-Glucose 1-phosphate 1,6-phosphomutase | alpha-D-glucose 6-phosphate(2-) <-> alpha-D-glucose 1-phosphate(2-) | intracellular | 5.4.2.10, 5.4.2.2, 5.4.2.5, 5.4.2.6, 5.4.2.8 | PSTAB_0506 or PSTAB_4134 | -
UTP:alpha-D-glucose-1-phosphate uridylyltransferase | H(+) + diphosphate(3-) + UDP-D-glucose(2-) <-> H(+) + UTP (3-) + alpha-D-glucose 1-phosphate(2-) | intracellular | 2.7.7.9 | PSTAB_2001 | -
UTP:N-acetyl-alpha-D-glucosamine-1-phosphate uridylyltransferase | H(+) + diphosphate(3-) + UDP-N-acetyl-alpha-D-glucosamine(2-) <-> H(+) + UTP (3-) + N-acetyl-alpha-D-glucosamine 1-phosphate(2-) | intracellular | 2.7.7.23 | PSTAB_4192 | -
Acetyl-CoA:D-glucosamine-1-phosphate N-acetyltransferase | H(+) + CoA + N-acetyl-alpha-D-glucosamine 1-phosphate(2-) <-> acetyl-CoA(4-) + alpha-D-glucosamine 1-phosphate(1-) | intracellular | 2.3.1.157 | PSTAB_4192 | -
D-Glucosamine 1-phosphate 1,6-phosphomutase | alpha-D-glucosamine 1-phosphate(1-) <-> 2-ammonio-2-deoxy-D-glucopyranose 6-phosphate(1-) | intracellular | 5.4.2.10, 5.4.2.2 | PSTAB_3362 | -
L-glutamine:D-fructose-6-phosphate isomerase (deaminating) | L-glutamine zwitterion + beta-D-fructofuranose 6-phosphate(2-) <-> 2-ammonio-2-deoxy-D-glucopyranose 6-phosphate(1-) + L-glutamate | intracellular | 2.6.1.16 | PSTAB_4189 or PSTAB_1277 or PSTAB_1852 | -
D-glucosamine-6-phosphate aminohydrolase (ketol isomerizing) | H2O + 2-ammonio-2-deoxy-D-glucopyranose 6-phosphate(1-) <-> NH4(+) + beta-D-fructofuranose 6-phosphate(2-) | intracellular | 3.5.99.6 | PSTAB_1277 or PSTAB_1852 or PSTAB_4189 | -
ATP:D-fructose 6-phosphotransferase | H(+) + ADP + beta-D-fructofuranose 6-phosphate(2-) <-> beta-D-fructofuranose + ATP | intracellular | 2.7.1.1, 2.7.1.4 | PSTAB_2074 | -
D-mannose-6-phosphate aldose-ketose-isomerase | beta-D-fructofuranose 6-phosphate(2-) <-> D-mannopyranose 6-phosphate(2-) | intracellular | 5.3.1.8 | PSTAB_1070 | -
D-mannose 6-phosphate 1,6-phosphomutase | alpha-D-mannose 1-phosphate(2-) <-> D-mannopyranose 6-phosphate(2-) | intracellular | 5.4.2.8 | PSTAB_0506 | -
ATP:alpha-D-glucose 6-phosphotransferase | H(+) + alpha-D-glucose 6-phosphate(2-) + ADP <-> ATP + alpha-D-glucose | intracellular | 2.7.1.1, 2.7.1.2 | PSTAB_2341 or PSTAB_3471 | -
Polyphosphate:D-glucose 6-phosphotransferase | an oligophosphate + alpha-D-glucose <-> an oligophosphate + alpha-D-glucose 6-phosphate(2-) | intracellular | 2.7.1.63 | PSTAB_2341 or PSTAB_3471 | -
GTP:alpha-D-mannose-1-phosphate guanylyltransferase | H(+) + GTP + alpha-D-mannose 1-phosphate(2-) <-> diphosphate(3-) + GDP-alpha-D-mannose | intracellular | 2.7.7.13 | PSTAB_1070 | -
GDP:D-mannose-1-phosphate guanylyltransferase | H(+) + GDP-alpha-D-mannose + phosphate <-> H(+) + GDP(2-) + alpha-D-mannose 1-phosphate(2-) | intracellular | 2.7.7.22 | PSTAB_1070 | -

Subsystem: Amino sugar and nucleotide sugar metabolism